A KEGG organism pathway
Organism: Gloeobacter morelensis (Prokaryotes > Bacteria > Cyanobacteriota > Gloeobacter)
Derived from the reference map by orthology, which does not show that the pathway is active here.

[Reaction sequence 1]
Step 1: Pyruvate => (S)-2-Acetolactate. (S)-2-Acetolactate + CO2 <=> 2 Pyruvate (R00226, EC 2.2.1.6). Catalysed by acetolactate synthase I/II/III large subunit: ISF26_03270, ilvB (ISF26_20715); acetolactate synthase I/III small subunit: ilvN (ISF26_20240).
Step 2: (S)-2-Acetolactate <=> 3-Hydroxy-3-methyl-2-oxobutanoic acid (R05071, EC 1.1.1.86). Catalysed by ketol-acid reductoisomerase: ilvC (ISF26_02475).
Step 3: 3-Hydroxy-3-methyl-2-oxobutanoic acid => (R)-2,3-Dihydroxy-3-methylbutanoate. (R)-2,3-Dihydroxy-3-methylbutanoate + NADP+ <=> 3-Hydroxy-3-methyl-2-oxobutanoic acid + NADPH + H+ (R04440, EC 1.1.1.86). Catalysed by ketol-acid reductoisomerase: ilvC.
  Alternative to steps 2-3: (S)-2-Acetolactate => (R)-2,3-Dihydroxy-3-methylbutanoate. (R)-2,3-Dihydroxy-3-methylbutanoate + NADP+ <=> (S)-2-Acetolactate + NADPH + H+ (R04439, EC 1.1.1.86). Catalysed by ketol-acid reductoisomerase: ilvC.
Step 4: (R)-2,3-Dihydroxy-3-methylbutanoate => 3-Methyl-2-oxobutanoic acid. (R)-2,3-Dihydroxy-3-methylbutanoate <=> 3-Methyl-2-oxobutanoic acid + H2O (R04441, EC 4.2.1.9). Catalysed by dihydroxy-acid dehydratase: ilvD (ISF26_16130).
Step 5: 3-Methyl-2-oxobutanoic acid <=> L-Valine. L-Valine + 2-Oxoglutarate <=> 3-Methyl-2-oxobutanoic acid + L-Glutamate (R01214, EC 2.6.1.42). Catalysed by branched-chain amino acid aminotransferase: ISF26_05630, ISF26_22220.
Step 6: New starting compound: 2-Oxobutanoate => (S)-2-Aceto-2-hydroxybutanoate. Pyruvate + 2-Oxobutanoate <=> (S)-2-Aceto-2-hydroxybutanoate + CO2 (R08648, EC 2.2.1.6). Catalysed by acetolactate synthase I/II/III large subunit: ISF26_03270, ilvB; acetolactate synthase I/III small subunit: ilvN.
Step 7: (S)-2-Aceto-2-hydroxybutanoate <=> (R)-3-Hydroxy-3-methyl-2-oxopentanoate (R05069, EC 1.1.1.86). Catalysed by ketol-acid reductoisomerase: ilvC.
Step 8: (R)-3-Hydroxy-3-methyl-2-oxopentanoate => (R)-2,3-Dihydroxy-3-methylpentanoate. (R)-2,3-Dihydroxy-3-methylpentanoate + NADP+ <=> (R)-3-Hydroxy-3-methyl-2-oxopentanoate + NADPH + H+ (R05068, EC 1.1.1.86). Catalysed by ketol-acid reductoisomerase: ilvC.
Step 9: (R)-2,3-Dihydroxy-3-methylpentanoate => (S)-3-Methyl-2-oxopentanoic acid. (R)-2,3-Dihydroxy-3-methylpentanoate <=> (S)-3-Methyl-2-oxopentanoic acid + H2O (R05070, EC 4.2.1.9). Catalysed by dihydroxy-acid dehydratase: ilvD.
Step 10: (S)-3-Methyl-2-oxopentanoic acid <=> L-Isoleucine. L-Isoleucine + 2-Oxoglutarate <=> (S)-3-Methyl-2-oxopentanoic acid + L-Glutamate (R02199, EC 2.6.1.42). Catalysed by branched-chain amino acid aminotransferase: ISF26_05630, ISF26_22220.

[Reaction sequence 2]
Step 1: Oxaloacetate + Acetyl-CoA => Citrate. Citrate + CoA <=> Acetyl-CoA + H2O + Oxaloacetate (R00351, EC 2.3.3.5). Catalysed by 2-methylcitrate synthase: ISF26_21410.
Step 2: Citrate => Isocitrate. Citrate <=> cis-Aconitate + H2O (R01325, EC 4.2.1.3). Catalysed by aconitate hydratase A / 2-methylisocitrate dehydratase: ISF26_02505. Then: Isocitrate <=> cis-Aconitate + H2O (R01900, EC 4.2.1.3). Catalysed by aconitate hydratase A / 2-methylisocitrate dehydratase: ISF26_02505. Alternatively: Citrate <=> Isocitrate (R01324, EC 4.2.1.3). Catalysed by aconitate hydratase A / 2-methylisocitrate dehydratase: ISF26_02505.
Step 3: Isocitrate => 2-Oxoglutarate. Isocitrate + NADP+ <=> Oxalosuccinate + NADPH + H+ (R01899, EC 1.1.1.42). Catalysed by isocitrate dehydrogenase: ISF26_09085. Then: Oxalosuccinate <=> 2-Oxoglutarate + CO2 (R00268, EC 1.1.1.42). Catalysed by isocitrate dehydrogenase: ISF26_09085. Alternatively: Isocitrate + NADP+ <=> 2-Oxoglutarate + CO2 + NADPH + H+ (R00267, EC 1.1.1.42). Catalysed by isocitrate dehydrogenase: ISF26_09085. Alternatively: Isocitrate + NAD+ <=> 2-Oxoglutarate + CO2 + NADH + H+ (R00709, EC 1.1.1.41). Catalysed by isocitrate dehydrogenase (NAD+): ISF26_14300.

[Reaction sequence 3]
Step 1: L-Glutamate => N-Acetyl-L-glutamate. Acetyl-CoA + L-Glutamate <=> CoA + N-Acetyl-L-glutamate (R00259, EC 2.3.1.1). Catalysed by glutamate N-acetyltransferase / amino-acid N-acetyltransferase: argJ (ISF26_02385).
Step 2: N-Acetyl-L-glutamate => N-Acetyl-L-glutamate 5-phosphate. ATP + N-Acetyl-L-glutamate <=> ADP + N-Acetyl-L-glutamate 5-phosphate (R02649, EC 2.7.2.8). Catalysed by acetylglutamate kinase: argB (ISF26_17345).
Step 3: N-Acetyl-L-glutamate 5-phosphate => N-Acetyl-L-glutamate 5-semialdehyde. N-Acetyl-L-glutamate 5-semialdehyde + Orthophosphate + NADP+ <=> N-Acetyl-L-glutamate 5-phosphate + NADPH + H+ (R03443, EC 1.2.1.38). Catalysed by N-acetyl-gamma-glutamyl-phosphate reductase: ISF26_02175.
Step 4: N-Acetyl-L-glutamate 5-semialdehyde => N-Acetylornithine. N-Acetylornithine + 2-Oxoglutarate <=> N-Acetyl-L-glutamate 5-semialdehyde + L-Glutamate (R02283, EC 2.6.1.11). Catalysed by acetylornithine/N-succinyldiaminopimelate aminotransferase: ISF26_16500.
Step 5: N-Acetylornithine => L-Ornithine. N-Acetylornithine + L-Glutamate <=> L-Ornithine + N-Acetyl-L-glutamate (R02282, EC 2.3.1.35). Catalysed by glutamate N-acetyltransferase / amino-acid N-acetyltransferase: argJ.

[Reaction sequence 4]
Step 1: 3-Methyl-2-oxobutanoic acid + Acetyl-CoA => alpha-Isopropylmalate. alpha-Isopropylmalate + CoA <=> Acetyl-CoA + 3-Methyl-2-oxobutanoic acid + H2O (R01213, EC 2.3.3.13). Catalysed by 2-isopropylmalate synthase: ISF26_01500, cimA (ISF26_20140).
Step 2: alpha-Isopropylmalate => (2R,3S)-3-Isopropylmalate. alpha-Isopropylmalate <=> 2-Isopropylmaleate + H2O (R03968, EC 4.2.1.33). Catalysed by 3-isopropylmalate/(R)-2-methylmalate dehydratase large subunit: leuC (ISF26_13970); 3-isopropylmalate/(R)-2-methylmalate dehydratase small subunit: ISF26_13965. Then: (2R,3S)-3-Isopropylmalate <=> 2-Isopropylmaleate + H2O (R04001, EC 4.2.1.33). Catalysed by 3-isopropylmalate/(R)-2-methylmalate dehydratase large subunit: leuC; 3-isopropylmalate/(R)-2-methylmalate dehydratase small subunit: ISF26_13965.
Step 3: (2R,3S)-3-Isopropylmalate => 4-Methyl-2-oxopentanoate. (2R,3S)-3-Isopropylmalate + NAD+ <=> (2S)-2-Isopropyl-3-oxosuccinate + NADH + H+ (R04426, EC 1.1.1.85). Catalysed by 3-isopropylmalate dehydrogenase: leuB (ISF26_07690). Then: 4-Methyl-2-oxopentanoate + CO2 <=> (2S)-2-Isopropyl-3-oxosuccinate (R01652). Non-enzymatic.

[Reaction sequence 5 (genes listed for only part of it)]
Step 1: Pyruvate => (R)-2-Methylmalate. Reaction R07399. No gene is listed for this step.
Step 2: (R)-2-Methylmalate => 2-Methylmaleate. (R)-2-Methylmalate <=> 2-Methylmaleate + H2O (R03896, EC 4.2.1.35). Catalysed by 3-isopropylmalate/(R)-2-methylmalate dehydratase large subunit: leuC; 3-isopropylmalate/(R)-2-methylmalate dehydratase small subunit: ISF26_13965.
Step 3: 2-Methylmaleate => D-erythro-3-Methylmalate. 2-Methylmaleate + H2O <=> D-erythro-3-Methylmalate (R03898, EC 4.2.1.35). Catalysed by 3-isopropylmalate/(R)-2-methylmalate dehydratase large subunit: leuC; 3-isopropylmalate/(R)-2-methylmalate dehydratase small subunit: ISF26_13965.
Step 4: D-erythro-3-Methylmalate => 2-Oxobutanoate. 2-Oxobutanoate + CO2 + NADH + H+ <=> D-erythro-3-Methylmalate + NAD+ (R00994, EC 1.1.1.85). Catalysed by 3-isopropylmalate dehydrogenase: leuB.

[Further reactions]
  L-Aspartate => 4-Phospho-L-aspartate. ATP + L-Aspartate <=> ADP + 4-Phospho-L-aspartate (R00480, EC 2.7.2.4). Catalysed by aspartate kinase: ISF26_08415.
  4-Phospho-L-aspartate => L-Aspartate 4-semialdehyde. L-Aspartate 4-semialdehyde + Orthophosphate + NADP+ <=> 4-Phospho-L-aspartate + NADPH + H+ (R02291, EC 1.2.1.11). Catalysed by aspartate-semialdehyde dehydrogenase: ISF26_11595.
  Links 2-Oxoglutarate + L-Phenylalanine and L-Glutamate + Phenylpyruvate. L-Phenylalanine + 2-Oxoglutarate <=> Phenylpyruvate + L-Glutamate (R00694, EC 2.6.1.1). Catalysed by aspartate aminotransferase: ISF26_18235.
  Links 2-Oxoglutarate + L-Tyrosine and L-Glutamate + 3-(4-Hydroxyphenyl)pyruvate. L-Tyrosine + 2-Oxoglutarate <=> 3-(4-Hydroxyphenyl)pyruvate + L-Glutamate (R00734, EC 2.6.1.1). Catalysed by aspartate aminotransferase: ISF26_18235.
  2-Oxoglutarate => Succinyl-CoA. 2-Oxoglutarate + CoA + NAD+ <=> Succinyl-CoA + CO2 + NADH + H+ (R08549, EC 1.2.1.105). Catalysed by dihydrolipoyl dehydrogenase: lpdA (ISF26_06565).
  2-Oxoadipate => Glutaryl-CoA. 2-Oxoadipate + CoA + NAD+ <=> Glutaryl-CoA + CO2 + NADH + H+ (R01933, EC 1.2.1.-). Catalysed by dihydrolipoyl dehydrogenase: lpdA.
  Pyruvate => Acetyl-CoA. Pyruvate + CoA + NAD+ <=> Acetyl-CoA + CO2 + NADH + H+ (R00209, EC 1.2.1.104). Catalysed by pyruvate dehydrogenase E1 component subunit alpha: pdhA (ISF26_04725), pdhA (ISF26_14125); pyruvate dehydrogenase E1 component subunit beta: ISF26_04720, ISF26_14135; dihydrolipoyl dehydrogenase: lpdA; pyruvate dehydrogenase E2 component (dihydrolipoyllysine-residue acetyltransferase): ISF26_22155.
  (S)-2-Acetolactate => (R)-Acetoin. (S)-2-Acetolactate <=> (R)-Acetoin + CO2 (R02948, EC 4.1.1.5). Catalysed by acetolactate decarboxylase: budA (ISF26_01720).
  3-Methyl-2-oxobutanoic acid => 2-Methylpropanoyl-CoA. 3-Methyl-2-oxobutanoic acid + CoA + NAD+ <=> 2-Methylpropanoyl-CoA + CO2 + NADH + H+ (R01210, EC 1.2.1.25). Catalysed by dihydrolipoyl dehydrogenase: lpdA.
  2-Oxobutanoate <=> (S)-2-Aminobutanoate. (S)-2-Aminobutanoate + 2-Oxoglutarate <=> 2-Oxobutanoate + L-Glutamate (R10991, EC 2.6.1.42). Catalysed by branched-chain amino acid aminotransferase: ISF26_05630, ISF26_22220.
  (S)-3-Methyl-2-oxopentanoic acid => (S)-2-Methylbutanoyl-CoA. (S)-3-Methyl-2-oxopentanoic acid + CoA + NAD+ <=> (S)-2-Methylbutanoyl-CoA + CO2 + NADH + H+ (R03171, EC 1.2.1.25). Catalysed by dihydrolipoyl dehydrogenase: lpdA.
  Oxaloacetate <=> L-Aspartate. L-Aspartate + 2-Oxoglutarate <=> Oxaloacetate + L-Glutamate (R00355, EC 2.6.1.1). Catalysed by aspartate aminotransferase: ISF26_18235.
  alpha-Isopropylmalate => (2R,3S)-3-Isopropylmalate. (2R,3S)-3-Isopropylmalate <=> alpha-Isopropylmalate (R10170, EC 4.2.1.33). Catalysed by 3-isopropylmalate/(R)-2-methylmalate dehydratase large subunit: leuC; 3-isopropylmalate/(R)-2-methylmalate dehydratase small subunit: ISF26_13965.
  (2R,3S)-3-Isopropylmalate => 4-Methyl-2-oxopentanoate. (2R,3S)-3-Isopropylmalate + NAD+ <=> 4-Methyl-2-oxopentanoate + CO2 + NADH + H+ (R10052, EC 1.1.1.85). Catalysed by 3-isopropylmalate dehydrogenase: leuB.
  4-Methyl-2-oxopentanoate <=> L-Leucine. L-Leucine + 2-Oxoglutarate <=> 4-Methyl-2-oxopentanoate + L-Glutamate (R01090, EC 2.6.1.42). Catalysed by branched-chain amino acid aminotransferase: ISF26_05630, ISF26_22220.
  4-Methyl-2-oxopentanoate => 3-Methylbutanoyl-CoA. 4-Methyl-2-oxopentanoate + CoA + NAD+ <=> 3-Methylbutanoyl-CoA + CO2 + NADH + H+ (R01651, EC 1.2.1.25). Catalysed by dihydrolipoyl dehydrogenase: lpdA.
  2-(2'-Methylthio)ethylmalic acid <=> 3-(2'-Methylthio)ethylmalic acid (R08620, EC 4.2.1.170). Catalysed by 3-isopropylmalate/(R)-2-methylmalate dehydratase large subunit: leuC.
  Links 2-Oxo-5-methylthiopentanoic acid and Homomethionine. 2-Oxo-5-methylthiopentanoic acid + L-Amino acid <=> Homomethionine + 2-Oxo acid (R08622, EC 2.6.1.-). Catalysed by branched-chain amino acid aminotransferase: ISF26_05630, ISF26_22220.
  2-(3'-Methylthio)propylmalic acid <=> 3-(3'-Methylthio)propylmalic acid (R08624, EC 4.2.1.170). Catalysed by 3-isopropylmalate/(R)-2-methylmalate dehydratase large subunit: leuC.
  Links 2-Oxo-6-methylthiohexanoic acid and Dihomomethionine. 2-Oxo-6-methylthiohexanoic acid + L-Amino acid <=> Dihomomethionine + 2-Oxo acid (R08626, EC 2.6.1.-). Catalysed by branched-chain amino acid aminotransferase: ISF26_05630, ISF26_22220.
  2-(4'-Methylthio)butylmalic acid <=> 3-(4'-Methylthio)butylmalic acid (R08628, EC 4.2.1.170). Catalysed by 3-isopropylmalate/(R)-2-methylmalate dehydratase large subunit: leuC.
  2-(5'-Methylthio)pentylmalic acid <=> 3-(5'-Methylthio)pentylmalic acid (R08634, EC 4.2.1.170). Catalysed by 3-isopropylmalate/(R)-2-methylmalate dehydratase large subunit: leuC.
  2-(6'-Methylthio)hexylmalic acid <=> 3-(6'-Methylthio)hexylmalic acid (R08641, EC 4.2.1.170). Catalysed by 3-isopropylmalate/(R)-2-methylmalate dehydratase large subunit: leuC.
  2-(7'-Methylthio)heptylmalic acid <=> 3-(7'-Methylthio)heptylmalic acid (R08645, EC 4.2.1.170). Catalysed by 3-isopropylmalate/(R)-2-methylmalate dehydratase large subunit: leuC.

The pathway described above: 2-Oxocarboxylic acid metabolism - Gloeobacter morelensis
KEGG pathway gml01210
Class: Pathway map

[Modules complete in this genome]
  Valine/isoleucine biosynthesis, pyruvate => valine / 2-oxobutanoate => isoleucine (M00019)
  Ornithine biosynthesis, glutamate => ornithine (M00028)
  Citrate cycle, first carbon oxidation, oxaloacetate => 2-oxoglutarate (M00010)
  Leucine biosynthesis, 2-oxoisovalerate => 2-oxoisocaproate (M00432)
  Pyruvate oxidation, pyruvate => acetyl-CoA (M00307)
